Path2Models BMID000000141065: Benzoate degradation
Organism: Enterobacter cloacae EcWSU1
18 reactions and 22 genes.
The model assigns no subsystems; reactions are grouped by the KEGG pathway of their KEGG reaction, so a group may be only a fragment of its pathway. Arrows are two-way because the pipeline did not curate directions.

1. (S)-3-Hydroxybutanoyl-CoA hydro-lyase, EC 4.2.1.-, 4.2.1.116, 4.2.1.17, 4.2.1.55
   H2O + crotonoyl-CoA(4-) <=> (S)-3-hydroxybutanoyl-CoA(4-)  (intracellular)
   Genes: EcWSU1_02058 or EcWSU1_03213 or EcWSU1_04336 or MetaCyc_GHCE_2106_MONOMER or MetaCyc_GHCE_2107_MONOMER or MetaCyc_GHCE_2544_MONOMER

2. (S)-3-Hydroxybutanoyl-CoA:NADP+ oxidoreductase, EC 1.1.1.157, 1.1.1.35
   H(+) + acetoacetyl-CoA(4-) + NADPH <=> (S)-3-hydroxybutanoyl-CoA(4-) + NADP(+)  (intracellular)
   Genes: EcWSU1_02060 or EcWSU1_03213 or EcWSU1_04336

3. Acetyl-CoA:acetyl-CoA C-acetyltransferase, EC 2.3.1.16, 2.3.1.9
   CoA + acetoacetyl-CoA(4-) <=> 2 acetyl-CoA(4-)  (intracellular)
   Genes: EcWSU1_01825 or EcWSU1_03658

4. Succinyl-CoA:acetyl-CoA C-acyltransferase, EC 2.3.1.-, 2.3.1.16, 2.3.1.174
   CoA + 3-oxoadipyl-CoA(5-) <=> acetyl-CoA(4-) + succinyl-CoA(5-)  (intracellular)
   Genes: EcWSU1_02062

5. acetaldehyde:NAD+ oxidoreductase (CoA-acetylating), EC 1.2.1.10
   H(+) + NADH(2-) + acetyl-CoA(4-) <=> CoA + acetaldehyde + NAD(+)  (intracellular)
   Genes: EcWSU1_02588 or MetaCyc_GHCE_148_MONOMER or MetaCyc_GHCE_545_MONOMER

6. benzene,NADH:oxygene 1,2-oxidoreductase, EC 1.14.12.3
   H(+) + NADH(2-) + benzene + dioxygen <=> cis-1,2-dihydrobenzene-1,2-diol + NAD(+)  (intracellular)
   Genes: EcWSU1_03737

7. 3-hydroxybenzoate,NADH:oxygen oxidoreductase (6-hydroxylating), EC 1.14.13.24
   H2O + NAD(+) + 2,5-dihydroxybenzoate <=> H(+) + NADH(2-) + dioxygen + 3-hydroxybenzoate  (intracellular)
   Genes: MetaCyc_GHCE_1609_MONOMER

8. 2-Hydroxymuconate semialdehyde:NAD+ 6-oxidoreductase, EC 1.2.1.-, 1.2.1.32, 1.2.1.85
   2-Hydroxymuconate semialdehyde + H2O + NAD(+) <=> H(+) + NADH(2-) + (3E)-2-oxohex-3-enedioate  (intracellular)
   Genes: MetaCyc_GHCE_574_MONOMER

9. R03966, EC 5.3.2.-, 5.3.2.6
   (3E)-2-oxohex-3-enedioate <=> (3E)-2-oxohex-3-enedioate  (intracellular)
   Genes: EcWSU1_02369

10. 4-Oxalocrotonate carboxy-lyase, EC 4.1.1.77
   H(+) + (3E)-2-oxohex-3-enedioate <=> CO(2) + 2-Hydroxy-2,4-pentadienoate  (intracellular)

11. 2-hydroxymuconate-semialdehyde formylhydrolase, EC 3.7.1.9
   2-Hydroxymuconate semialdehyde + H2O <=> H(+) + formate + 2-Hydroxy-2,4-pentadienoate  (intracellular)

12. 4-Carboxymuconolactone carboxy-lyase, EC 4.1.1.44
   H(+) + 2-(carboxylatomethyl)-5-oxo-2,5-dihydro-2-furoate(2-) <=> CO(2) + 5-oxo-4,5-dihydro-2-furylacetate  (intracellular)
   Genes: EcWSU1_00046 or EcWSU1_02532 or MetaCyc_GHCE_46_MONOMER or MetaCyc_GHCE_2581_MONOMER

13. 4-carboxymethylbut-3-en-4-olide enol-lactonohydrolase, EC 3.1.1.24
   H2O + 5-oxo-4,5-dihydro-2-furylacetate <=> H(+) + 3-oxoadipate  (intracellular)

14. 2,3-dihydroxybenzenesulfonate 2,3-dioxygenase, EC 1.13.11.2
   H2O + 2,3-dihydroxybenzenesulfonate + dioxygen <=> 2 H(+) + (3E)-2-oxohex-3-enedioate + HSO(3)(-)  (intracellular)
   Genes: MetaCyc_GHCE_3809_MONOMER

15. Protocatechuate:oxygen 3,4-oxidoreductase (decyclizing), EC 1.13.11.3
   2 H(+) + 3-carboxy-cis,cis-muconate(3-) <=> 3,4-dihydroxybenzoate + dioxygen  (intracellular)

16. Catechol:oxygen 2,3-oxidoreductase (decyclizing), EC 1.13.11.2
   H(+) + 2-Hydroxymuconate semialdehyde <=> H(+) + catechol + dioxygen  (intracellular)
   Genes: MetaCyc_GHCE_3809_MONOMER

17. benzoate:CoA ligase (AMP-forming), EC 6.2.1.25
   diphosphate(3-) + AMP + benzoyl-CoA <=> CoA + benzoate + ATP  (intracellular)

18. 2-Carboxy-2,5-dihydro-5-oxofuran-2-acetate lyase (decyclizing), EC 5.5.1.2
   H(+) + 3-carboxy-cis,cis-muconate(3-) <=> 2-(carboxylatomethyl)-5-oxo-2,5-dihydro-2-furoate(2-)  (intracellular)